One subsystem of 1382925.3 (emmamglass/PATHGENN), a genome-scale metabolic model of Helicobacter pylori oki673: 39 reactions and 11 genes.
The model file names no subsystems; reactions are grouped by the subsystem or pathway that their identifiers have in BiGG, VMH, KEGG or MetaCyc, so a group may be only a fragment of its pathway.
The model names genes by KEGG entries, such as hpyg:HPOKI673_05370. These are probably homologs, not this organism's own genes.

- ATP + Acetyl-CoA + H2CO3 => ADP + Phosphate + H+ + Malonyl-CoA in the cytosol. ACCOACr (EC 6.4.1.2), encoded by hpyg:HPOKI673_05370 or hpo:HMPREF4655_21183 or hpyd:HPOKI128_05105 or hps:HPSH_04090.
- H+ + Malonyl-CoA + ACP <=> CoA + Malonyl-acyl-carrierprotein- in the cytosol. FabD (EC 2.3.1.39, 2.3.1.85, 2.3.1.86), encoded by hps:HPSH_00445.
- Butyryl-ACP + Malonyl-acyl-carrierprotein- <=> 3-Oxohexanoyl-[acp] + CO2 + ACP in the cytosol. 3-oxo-hexanoyl-[acyl-carrier protein] synthase (EC 2.3.1.179, 2.3.1.180, 2.3.1.41), encoded by hpyg:HPOKI673_02840.
- D-3-Hydroxyhexanoyl-[acp] + NADP <=> NADPH + 3-Oxohexanoyl-[acp] in the cytosol. 3-Hydroxyhexanoyl-[Acyl-Carrier Protein] Reductase (EC 1.1.1.100, 2.3.1.85, 2.3.1.86), encoded by pmx:PERMA_1399 or hpyg:HPOKI673_02855.
- Myristoyl-ACP + Malonyl-acyl-carrierprotein- <=> 3-oxohexadecanoyl-acp + CO2 + ACP in the cytosol. 3-oxoacyl-[acyl-carrier-protein] synthase (EC 2.3.1.179, 2.3.1.180, 2.3.1.41), encoded by hpyg:HPOKI673_02840.
- R-3-hydroxypalmitoyl-acyl-carrierprotein- + NADP + 2 H+ <=> NADPH + 3-oxohexadecanoyl-acp in the cytosol. (3R)-3-Hydroxypalmitoyl-[acyl-carrier-protein]:NADP+ oxidoreductase (EC 1.1.1.100, 2.3.1.85, 2.3.1.86), encoded by pmx:PERMA_1399 or hpyg:HPOKI673_02855.
- Octanoyl-ACP + Malonyl-acyl-carrierprotein- <=> 3-oxodecanoyl-acp + CO2 + ACP in the cytosol. 3-oxo-decanoyl-[acyl-carrier protein] synthase (EC 2.3.1.179, 2.3.1.180, 2.3.1.41), encoded by hpyg:HPOKI673_02840.
- (R)-3-Hydroxydecanoyl-[acyl-carrier protein] + NADP <=> NADPH + H+ + 3-oxodecanoyl-acp in the cytosol. (3R)-3-Hydroxydecanoyl-[acyl-carrier-protein]:NADP+ oxidoreductase (EC 1.1.1.100, 2.3.1.85, 2.3.1.86), encoded by pmx:PERMA_1399 or hpyg:HPOKI673_02855.
- Dodecanoyl-ACP + Malonyl-acyl-carrierprotein- <=> 3-oxotetradecanoyl-acp + CO2 + ACP in the cytosol. Beta-Ketoacyl-Acp Synthetase (EC 2.3.1.179, 2.3.1.180, 2.3.1.41), encoded by hpyg:HPOKI673_02840.
- NADP + HMA <=> NADPH + 3-oxotetradecanoyl-acp in the cytosol. 3-Oxo-Meristoyl-[Acyl-Carrier Protein] Reductase (EC 1.1.1.100, 2.3.1.85, 2.3.1.86), encoded by pmx:PERMA_1399 or hpyg:HPOKI673_02855.
- Hexanoyl-ACP + H+ + Malonyl-acyl-carrierprotein- <=> 3-oxooctanoyl-acp + CO2 + ACP in the cytosol. 3-oxo-octanoyl-[acyl-carrier protein] synthase (EC 2.3.1.179, 2.3.1.180, 2.3.1.41), encoded by hpyg:HPOKI673_02840.
- (R)-3-Hydroxyoctanoyl-[acyl-carrier protein] + NADP <=> NADPH + H+ + 3-oxooctanoyl-acp in the cytosol. (3R)-3-Hydroxyoctanoyl-[acyl-carrier-protein]:NADP+ oxidoreductase (EC 1.1.1.100, 2.3.1.85, 2.3.1.86), encoded by pmx:PERMA_1399 or hpyg:HPOKI673_02855.
- Acetyl-ACP + Malonyl-acyl-carrierprotein- <=> Acetoacetyl-ACP + CO2 + ACP in the cytosol. Acetoacetyl-[Acyl-Carrier Protein] Synthase (EC 2.3.1.179, 2.3.1.180, 2.3.1.41), encoded by hpyg:HPOKI673_02840.
- (R)-3-Hydroxybutanoyl-[acyl-carrier protein] + NADP <=> NADPH + Acetoacetyl-ACP in the cytosol. (3R)-3-Hydroxybutanoyl-[acyl-carrier protein]:NADP+ oxidoreductase (EC 1.1.1.100, 2.3.1.85, 2.3.1.86), encoded by pmx:PERMA_1399 or hpyg:HPOKI673_02855.
- Decanoyl-ACP + Malonyl-acyl-carrierprotein- <=> 3-oxododecanoyl-acp + CO2 + ACP in the cytosol. 3-oxo-dodecanoyl-[acyl-carrier protein] synthase (EC 2.3.1.179, 2.3.1.180, 2.3.1.41), encoded by hpyg:HPOKI673_02840.
- D-3-Hydroxydodecanoyl-[acp] + NADP <=> NADPH + 3-oxododecanoyl-acp in the cytosol. 3-Oxo-Dodecanoyl-[Acyl-Carrier Protein] Reductase (EC 1.1.1.100, 2.3.1.85, 2.3.1.86), encoded by pmx:PERMA_1399 or hpyg:HPOKI673_02855.
- hexadecanoyl-acp + H+ + Malonyl-acyl-carrierprotein- <=> 3-Oxostearoyl-[acp] + CO2 + ACP in the cytosol. 3-Oxoacyl-[Acyl-Carrier-Protein] Synthase Homolog (EC 2.3.1.-, 2.3.1.179, 2.3.1.41), encoded by hpyg:HPOKI673_02840.
- NAD + Myristoyl-ACP <=> (2E)-Tetradecenoyl-[acp] + NADH + 2 H+ in the cytosol. C-acyltransferase(decarboxylating, oxoacyl- and enoyl-reducing) (EC 1.3.1.9, 2.3.1.86), encoded by hpf:HPF30_1099.
- NADP + Myristoyl-ACP <=> NADPH + 2 H+ + (2E)-Tetradecenoyl-[acp] in the cytosol. C-acyltransferase(decarboxylating, oxoacyl- and enoyl-reducing and (EC 1.3.1.10, 2.3.1.85), encoded by hpf:HPF30_1099.
- HMA <=> H2O + (2E)-Tetradecenoyl-[acp] in the cytosol. Fatty-Acid Synthase (EC 2.3.1.85, 2.3.1.86, 4.2.1.59), encoded by hpyg:HPOKI673_06925.
- (R)-3-Hydroxyoctanoyl-[acyl-carrier protein] <=> H2O + (2E)-Octenoyl-[acp] in the cytosol. Fatty-Acid Synthase (EC 2.3.1.85, 2.3.1.86, 4.2.1.58), encoded by hpyg:HPOKI673_06925.
- (2E)-Octenoyl-[acp] + NADPH + H+ <=> NADP + Octanoyl-ACP in the cytosol. Enoyl-[Acyl-Carrier-Protein] Reductase (Nadph) (N-C8:0) (EC 1.3.1.10, 1.3.1.39, 2.3.1.85), encoded by hpf:HPF30_1099.
- NAD + Octanoyl-ACP <=> NADH + H+ + (2E)-Octenoyl-[acp] in the cytosol. Trans Oct-2-Enoyl-[Acp] Reductase (EC 1.3.1.9, 2.3.1.86), encoded by hpf:HPF30_1099.
- D-3-Hydroxyhexanoyl-[acp] <=> H2O + (2E)-Hexenoyl-[acp] in the cytosol. Fatty-Acid Synthase (EC 2.3.1.85, 2.3.1.86, 4.2.1.58), encoded by hpyg:HPOKI673_06925.
- (2E)-Hexenoyl-[acp] + NADPH + H+ <=> NADP + Hexanoyl-ACP in the cytosol. Enoyl-[Acyl-Carrier-Protein] Reductase (Nadph) (N-C6:0) (EC 1.3.1.10, 1.3.1.39, 2.3.1.85), encoded by hpf:HPF30_1099.
- NAD + Hexanoyl-ACP <=> NADH + H+ + (2E)-Hexenoyl-[acp] in the cytosol. Trans Hex-2-Enoyl-[Acp]-Reductase (EC 1.3.1.9, 2.3.1.86), encoded by hpf:HPF30_1099.
- (R)-3-Hydroxydecanoyl-[acyl-carrier protein] <=> H2O + H+ + (2E)-Decenoyl-[acp] in the cytosol. Fatty-Acid Synthase (EC 2.3.1.85, 2.3.1.86, 4.2.1.58), encoded by hpyg:HPOKI673_06925.
- NAD + Decanoyl-ACP <=> (2E)-Decenoyl-[acp] + NADH + 2 H+ in the cytosol. 2enoyl-acp reductase (c10:0) (EC 1.3.1.9, 2.3.1.86), encoded by hpf:HPF30_1099.
- NADPH + 2 H+ + (2E)-Decenoyl-[acp] <=> NADP + Decanoyl-ACP in the cytosol. Enoyl-[Acyl-Carrier-Protein] Reductase (Nadph) (N-C10:0) (EC 1.3.1.10, 2.3.1.85), encoded by hpf:HPF30_1099.
- (R)-3-Hydroxybutanoyl-[acyl-carrier protein] <=> H2O + But-2-enoyl-[acyl-carrier protein] in the cytosol. Crotonoyl-[Acyl-Carrier-Protein] Hydratase (EC 4.2.1.58), encoded by hpyg:HPOKI673_06925.
- NAD + Butyryl-ACP <=> But-2-enoyl-[acyl-carrier protein] + NADH + 2 H+ in the cytosol. 2enoyl-acp reductase (c4:0) (EC 1.3.1.9, 2.3.1.86), encoded by hpf:HPF30_1099.
- NADPH + 2 H+ + But-2-enoyl-[acyl-carrier protein] <=> NADP + Butyryl-ACP in the cytosol. Enoyl-[Acyl-Carrier-Protein] Reductase (Nadph) (N-C4:0) (EC 1.3.1.10), encoded by hpf:HPF30_1099.
- D-3-Hydroxydodecanoyl-[acp] <=> H2O + (2E)-Dodecenoyl-[acp] in the cytosol. Fatty-Acid Synthase (EC 2.3.1.85, 2.3.1.86, 4.2.1.58), encoded by hpyg:HPOKI673_06925.
- NAD + Dodecanoyl-ACP <=> (2E)-Dodecenoyl-[acp] + NADH + 2 H+ in the cytosol. Trans Dodec-2-Enoyl-[Acp] Reductase (EC 1.3.1.9, 2.3.1.86), encoded by hpf:HPF30_1099.
- NADPH + 2 H+ + (2E)-Dodecenoyl-[acp] <=> NADP + Dodecanoyl-ACP in the cytosol. Enoyl-[Acyl-Carrier-Protein] Reductase (Nadph) (N-C12:0) (EC 1.3.1.10, 1.3.1.39, 2.3.1.85), encoded by hpf:HPF30_1099.
- 2 H+ + R-3-hydroxypalmitoyl-acyl-carrierprotein- <=> H2O + (2E)-Hexadecenoyl-[acp] in the cytosol. Fatty-Acid Synthase (EC 2.3.1.85, 2.3.1.86, 4.2.1.61), encoded by hpyg:HPOKI673_06925.
- (2E)-Hexadecenoyl-[acp] + NADPH + H+ <=> NADP + hexadecanoyl-acp in the cytosol. Hexadecanoyl-[Acyl-Carrier Protein:Malonyl-Coa (EC 1.3.1.10, 2.3.1.85), encoded by hpf:HPF30_1099.
- NAD + hexadecanoyl-acp <=> NADH + H+ + (2E)-Hexadecenoyl-[acp] in the cytosol. 2enoyl-acp reductase (c16:0) (EC 1.3.1.9, 2.3.1.86), encoded by hpf:HPF30_1099.
- Palmitate + ATP + CoA => Palmitoyl-CoA + PPi + AMP + H+ in the cytosol. Acyl-Coenzyme A Ligase (EC 6.2.1.3), encoded by ful:C4N20_00865.

Subsystem: Fatty acid biosynthesis